# Thiamine metabolism - Bacillus sp. SD-4
KEGG pathway basd00730
Organism: Bacillus sp. SD-4 (Prokaryotes > Bacteria > Bacilli > Bacillus)
Genes are placed on KEGG's reference pathway by orthology. The organism may not use every step.
Class: Metabolism > Metabolism of cofactors and vitamins

Thiamine salvage pathway, HMP/HET => TMP (module M00899, complete in this genome):
1) 5-(2-Hydroxyethyl)-4-methylthiazole => 4-Methyl-5-(2-phosphooxyethyl)thiazole. ATP + 5-(2-Hydroxyethyl)-4-methylthiazole <=> ADP + 4-Methyl-5-(2-phosphooxyethyl)thiazole (R04448, EC 2.7.1.50). Catalysed by hydroxyethylthiazole kinase: thiM (LCG60_23315).
2) New starting compound: 4-Amino-5-hydroxymethyl-2-methylpyrimidine => 4-Amino-2-methyl-5-(phosphooxymethyl)pyrimidine. ATP + 4-Amino-5-hydroxymethyl-2-methylpyrimidine <=> ADP + 4-Amino-2-methyl-5-(phosphooxymethyl)pyrimidine (R03471, EC 2.7.1.49). Catalysed by hydroxymethylpyrimidine/phosphomethylpyrimidine kinase: thiD (LCG60_17435).
3) 4-Amino-2-methyl-5-(phosphooxymethyl)pyrimidine => 4-Amino-5-hydroxymethyl-2-methylpyrimidine diphosphate. ATP + 4-Amino-2-methyl-5-(phosphooxymethyl)pyrimidine <=> ADP + 4-Amino-5-hydroxymethyl-2-methylpyrimidine diphosphate (R04509, EC 2.7.4.7). Catalysed by hydroxymethylpyrimidine/phosphomethylpyrimidine kinase: thiD.
4) 4-Amino-5-hydroxymethyl-2-methylpyrimidine diphosphate + 4-Methyl-5-(2-phosphooxyethyl)thiazole => Thiamin monophosphate. 4-Amino-5-hydroxymethyl-2-methylpyrimidine diphosphate + 4-Methyl-5-(2-phosphooxyethyl)thiazole <=> Diphosphate + Thiamin monophosphate (R03223, EC 2.5.1.3). Catalysed by thiamine-phosphate pyrophosphorylase: thiE (LCG60_23320).

Thiamine biosynthesis, prokaryotes, AIR (+ DXP/glycine) => TMP/TPP (module M00895, partly present):
1) Sulfur-carrier protein => Adenylyl-[sulfur-carrier protein]. Sulfur-carrier protein + ATP <=> Adenylyl-[sulfur-carrier protein] + Diphosphate (R07459, EC 2.7.7.73). Catalysed by sulfur carrier protein ThiS adenylyltransferase: thiF (LCG60_17440).
2) Adenylyl-[sulfur-carrier protein] => Thiocarboxy-[sulfur-carrier protein]. [Enzyme]-S-sulfanylcysteine + Adenylyl-[sulfur-carrier protein] + Reduced acceptor <=> AMP + Thiocarboxy-[sulfur-carrier protein] + [Enzyme]-cysteine + Acceptor (R07461, EC 2.8.1.4). Catalysed by tRNA uracil 4-sulfurtransferase: thiI (LCG60_04265).
3) New starting compound: Glycine => Iminoglycine. Glycine + Oxygen <=> Iminoglycine + Hydrogen peroxide (R07463, EC 1.4.3.19). Catalysed by glycine oxidase: thiO (LCG60_17455).
4) 1-Deoxy-D-xylulose 5-phosphate + Iminoglycine + Thiocarboxy-[sulfur-carrier protein] => 2-[(2R,5Z)-2-Carboxy-4-methylthiazol-5(2H)-ylidene]ethyl phosphate. 1-Deoxy-D-xylulose 5-phosphate + Iminoglycine + Thiocarboxy-[sulfur-carrier protein] <=> 2-[(2R,5Z)-2-Carboxy-4-methylthiazol-5(2H)-ylidene]ethyl phosphate + Sulfur-carrier protein + 2 H2O (R10247, EC 2.8.1.10). Catalysed by thiazole synthase: thiG (LCG60_17445).
5) 2-[(2R,5Z)-2-Carboxy-4-methylthiazol-5(2H)-ylidene]ethyl phosphate <=> 2-(2-Carboxy-4-methylthiazol-5-yl)ethyl phosphate (R09977, EC 5.3.99.10). Catalysed by thiazole tautomerase (transcriptional regulator TenI): tenI (LCG60_17460).
6) New starting compound: Aminoimidazole ribotide => 4-Amino-2-methyl-5-(phosphooxymethyl)pyrimidine. Aminoimidazole ribotide + S-Adenosyl-L-methionine <=> 4-Amino-2-methyl-5-(phosphooxymethyl)pyrimidine + 5'-Deoxyadenosine + L-Methionine + Formate + CO (R03472, EC 4.1.99.17). Catalysed by phosphomethylpyrimidine synthase: thiC (LCG60_26085).
7) 4-Amino-2-methyl-5-(phosphooxymethyl)pyrimidine => 4-Amino-5-hydroxymethyl-2-methylpyrimidine diphosphate. Reaction R04509 (thiD), as in step 3 of module M00899.
8) 4-Amino-5-hydroxymethyl-2-methylpyrimidine diphosphate + 2-(2-Carboxy-4-methylthiazol-5-yl)ethyl phosphate => Thiamin monophosphate. 4-Amino-5-hydroxymethyl-2-methylpyrimidine diphosphate + 2-(2-Carboxy-4-methylthiazol-5-yl)ethyl phosphate <=> Thiamin monophosphate + Diphosphate + CO2 (R10712, EC 2.5.1.3). Catalysed by thiamine-phosphate pyrophosphorylase: thiE.
9) Thiamin monophosphate => Thiamin diphosphate. Reaction R00617. No gene is listed for this step.

Further reactions:
* Thiamin monophosphate => Thiamine. Thiamin monophosphate + H2O <=> Thiamine + Orthophosphate (R02135, EC 3.1.3.1, 3.1.3.100). Catalysed by alkaline phosphatase: LCG60_02825, LCG60_07905; ribosome biogenesis GTPase / thiamine phosphate phosphatase: rsgA (LCG60_00405), rsgA (LCG60_12590).
* Thiamine => Thiamin diphosphate. ATP + Thiamine <=> AMP + Thiamin diphosphate (R00619, EC 2.7.6.2). Catalysed by thiamine pyrophosphokinase: LCG60_00395.
* Thiamin diphosphate => Thiamin monophosphate. Thiamin diphosphate + H2O <=> Thiamin monophosphate + Orthophosphate (R00615, EC 3.6.1.-). Catalysed by ribosome biogenesis GTPase / thiamine phosphate phosphatase: rsgA.
* Thiamin diphosphate => Thiamin triphosphate. Thiamin diphosphate + ADP <=> Thiamin triphosphate + AMP (R11319, EC 2.7.4.3). Catalysed by adenylate kinase: LCG60_26370.
* Thiamine => 4-Amino-5-hydroxymethyl-2-methylpyrimidine + 5-(2-Hydroxyethyl)-4-methylthiazole. Thiamine + H2O <=> 4-Amino-5-hydroxymethyl-2-methylpyrimidine + 5-(2-Hydroxyethyl)-4-methylthiazole + H+ (R02133, EC 3.5.99.2). Catalysed by thiaminase (transcriptional activator TenA): tenA (LCG60_09700), tenA (LCG60_17480).
* N-Formyl-4-amino-5-aminomethyl-2-methylpyrimidine => 4-Amino-5-aminomethyl-2-methylpyrimidine. N-Formyl-4-amino-5-aminomethyl-2-methylpyrimidine + H2O <=> 4-Amino-5-aminomethyl-2-methylpyrimidine + Formate (R11313, EC 3.5.1.-). Catalysed by formylaminopyrimidine deformylase: LCG60_25195.
* 4-Amino-5-aminomethyl-2-methylpyrimidine => 4-Amino-5-hydroxymethyl-2-methylpyrimidine. 4-Amino-5-aminomethyl-2-methylpyrimidine + H2O <=> 4-Amino-5-hydroxymethyl-2-methylpyrimidine + Ammonia (R09993, EC 3.5.99.2). Catalysed by thiaminase (transcriptional activator TenA): tenA.
* D-Glyceraldehyde 3-phosphate + Pyruvate => 1-Deoxy-D-xylulose 5-phosphate. Pyruvate + D-Glyceraldehyde 3-phosphate <=> 1-Deoxy-D-xylulose 5-phosphate + CO2 (R05636, EC 2.2.1.7). Catalysed by 1-deoxy-D-xylulose-5-phosphate synthase: dxs (LCG60_01990).
* [Enzyme]-cysteine + L-Cysteine => [Enzyme]-S-sulfanylcysteine. [Enzyme]-cysteine + L-Cysteine <=> [Enzyme]-S-sulfanylcysteine + L-Alanine (R07460, EC 2.8.1.7). Catalysed by cysteine desulfurase: LCG60_03075, LCG60_03250, LCG60_04270.

Modules complete in this genome:
* Thiamine salvage pathway, HMP/HET => TMP (M00899)
